AGORA 1.03 Bifidobacterium bifidum NCIMB 41171: Propanoate metabolism
Organism: Bifidobacterium bifidum NCIMB 41171
3 reactions and 3 genes.

1. 2-Oxobutanoate formate lyase (OBTFL), EC 2.3.1, 2.3.1.54
   2-Oxobutanoate + CoA → Formate + Propanoyl-CoA  (cytosol)
   Genes: 398513.5.peg.660

2. Phosphate acetyltransferase (PTA2), EC 2.3.1.222, 2.3.1.8
   phosphate + Propanoyl-CoA → CoA + Propanoyl phosphate  (cytosol)
   Genes: 398513.5.peg.205

3. Propionate kinase (PPAKr), EC 2.7.2.15
   ADP + Propanoyl phosphate ⇌ ATP + propionate  (cytosol)
   Genes: 398513.5.peg.204